Gut microbiome atlas model msp_1578c: Riboflavin metabolism
Organism: Bacteroides oleiciplenus (metagenomic species pangenome msp_1578c)
11 reactions.
The model file names no subsystems; reactions are grouped by the subsystem or pathway that their identifiers have in BiGG, VMH, KEGG or MetaCyc, so a group may be only a fragment of its pathway.

reaction | equation | compartment | EC | gene rule | PMID
GTP 7,8-8,9-dihydrolase (pyrophosphate-forming) | 3 H2O + GTP -> PPi + Formate + H+ + 2,5-Diamino-6-(5'-phosphoribosylamino)-4-pyrimidineone | cytosol | 3.5.4.25 | - | -
2,5-Diamino-6-hydroxy-4-(5-phosphoribosylamino)-pyrimidine | H2O + H+ + 2,5-Diamino-6-(5'-phosphoribosylamino)-4-pyrimidineone -> NH3 + 5-Amino-6--5-phosphoribosylaminouracil | cytosol | 3.5.4.26 | - | -
5-amino-6-(5-phosphoribitylamino)uracil:NADP+ 1'-oxidoreductase | NADPH + H+ + 5-Amino-6--5-phosphoribosylaminouracil -> NADP + 5-Amino-6--5-phosphoribitylaminouracil | cytosol | 1.1.1.193 | - | -
pyrimidine phosphatase | H2O + 5-Amino-6--5-phosphoribitylaminouracil -> Phosphate + H+ + 4--1-D-Ribitylamino-5-aminouracil | cytosol | 3.1.3.- | - | -
6,7-Dimethyl-8-(1-D-ribityl)lumazine:6,7-dimethyl-8-(1-D-ribityl) | 4--1-D-Ribitylamino-5-aminouracil + 3-4-dihydroxy-2-butanone4-phosphate <-> 2 H2O + Phosphate + H+ + 6-7-Dimethyl-8--1-D-ribityllumazine | cytosol | 2.5.1.9 | - | -
6,7-Dimethyl-8-(1-D-ribityl)lumazine:6,7-dimethyl-8-(1-D-ribityl) | 2 6-7-Dimethyl-8--1-D-ribityllumazine -> Riboflavin + 4--1-D-Ribitylamino-5-aminouracil | cytosol | 2.5.1.9 | - | -
ATP:riboflavin 5'-phosphotransferase | ATP + Riboflavin -> ADP + FMN | cytosol | 2.7.1.26 | - | -
FAD nucleotidohydrolase | AMP + FMN -> H2O + FAD | cytosol | 3.6.1.9, 3.6.1.18 | - | -
ATP:FMN adenylyltransferase | ATP + FMN -> PPi + FAD | cytosol | 2.7.7.2 | - | -
Riboflavin-5-phosphate phosphohydrolase (acid optimum) | H2O + FMN -> Phosphate + H+ + Riboflavin | cytosol | 3.1.3.2 | - | -
3,4-Dihydroxy-2-butanone 4-phosphate synthase | D-Ribulose5-phosphate -> Formate + H+ + 3-4-dihydroxy-2-butanone4-phosphate | cytosol | 4.1.99.12 | - | -